Organism: Saccharomyces cerevisiae
Category: Metabolite Pathway / Metabolic

Description:
The biosynthesis of cardiolipin (CL) begins in the endoplasmic reticulum. Glycerone phosphate interacts with an NADPH resulting in the release of NADP and glycerol 3-phosphate. Glycerol 3-phosphate reacts with glycerol-3-phosphate O-acyltransferase resulting in the release of 1-acyl-sn-glycerol 3-phosphate (lysophosphatidic acid or LysoPA). The resulting compound reacts with an acyl-CoA via lysophosphatidate acyltransferase, resulting in the release of a phosphatidic acid (PA or 1,2-diacyl-sn-glycerol 3-phosphate). Phosphatidic acid is transported to the mitochondrial outer membrane. Once in, it gets transported into the mitochondrial inner membrane. The phosphatidic acid reacts with cytidine triphosphate through a phosphatidate cytidyltransferase resulting in the release of a CDP-diacylglycerol (CDP-DG). The resulting compound reacts with a glycerol 3-phosphate through a CDP-diacylglycerol-glycerol-3-phosphate 3-phosphatidyltransferase resulting in the release of cytidine monophosphate and phosphatidylglycerophosphate (PGP). PGP reacts with phosphatidylglycerophosphatase GEP4 resulting in the release of phosphatidylglycerol (PG). PG reacts with a CDP-DG through a cardiolipin synthase resulting in the release of CL and cytidine monophosphate. Cardiolipin remodelling begins with the removal of an acyl chain to form 1-monolysocardiolipin (1-MLCL) via the lipase Cld1p. This is followed by the enzyme Taz1p transferring an acyl chain from a phospholipid (e.g. phosphatidylcholine) to reform cardiolipin.

Proteins:
Glycerol-3-phosphate O-acyltransferase 2 (GPT2, P36148); Glycerol-3-phosphate O-acyltransferase 1 (SCT1, P32784); acyl-CoA:lyso-phospholipid acyltransferase (ALE1, Q08548); Probable 1-acyl-sn-glycerol-3-phosphate acyltransferase (SLC1, P33333); Lipase 4 (TGL4, P36165); Lysophosphatidic acid:oleoyl-CoA acyltransferase 1 (LOA1, Q06508); Lipase 5 (TGL5, Q12043); CDP-diacylglycerol--glycerol-3-phosphate 3-phosphatidyltransferase (PGS1, P25578); Phosphatidate cytidylyltransferase, mitochondrial (TAM41, P53230); Phosphatidylglycerophosphatase GEP4, mitochondrial (GEP4, P38812); Protein UPS1, mitochondrial (UPS1, Q05776); Mitochondrial distribution and morphology protein 34 (MDM34, P53083); Phosphatidate cytidylyltransferase (CDS1, P38221); Mitochondrial distribution and morphology protein 35 (MDM35, O60200); Maintenance of mitochondrial morphology protein 1 (MMM1, P41800); Mitochondrial distribution and morphology protein 10 (MDM10, P18409); Mitochondrial distribution and morphology protein 12 (MDM12, Q92328); Cardiolipin synthase (CMP-forming) (CRD1, Q07560); lipase Cldp1 (CENPK1137D_3078, N1P9W4); transacylase Taz1p (CENPK1137D_1833, N1NWI7)

Metabolites:
(2E)-Hexadecenoyl-CoA; 1-MLCL(0:0/14:0/15:1(9Z)/16:1(9Z)); 1-palmitoylglycerol 3-phosphate; 2-MLCL(14:0/15:1(9Z)/16:1(9Z)/0:0); CDP-DG(14:0/15:1(9Z)); CDP-DG(16:1(9Z)/23:1(11Z)); CL(14:0/15:1(9Z)/16:1(9Z)/23:1(11Z)); Coenzyme A; Cytidine monophosphate; Cytidine triphosphate; Glycerol 3-phosphate; Glycerone phosphate; Hydrogen Ion; NADP; NADPH; PA(14:0/15:1(9Z)); PG(16:0/16:0); PGP(16:0/16:0); Palmityl-CoA; Phosphate; Pyrophosphate; Water

Reactions:
1. Hydrogen Ion + Glycerone phosphate + NADPH => NADP + Glycerol 3-phosphate
2. (2E)-Hexadecenoyl-CoA + Glycerol 3-phosphate => Coenzyme A + 1-palmitoylglycerol 3-phosphate; catalysed by Glycerol-3-phosphate O-acyltransferase (GPT2, SCT1)
3. Palmityl-CoA + 1-palmitoylglycerol 3-phosphate => Coenzyme A + PA(14:0/15:1(9Z)); catalysed by oleoyl-CoA: lysophosphatidate acyltransferase (LOA1, ALE1, TGL4, SLC1, TGL5)
4. Transport: PA(14:0/15:1(9Z)) [Mitochondrial Outer Membrane] => PA(14:0/15:1(9Z)) [Inner Membrane]; transporter: Ups1/Mdm35p heterodimer (UPS1, MDM35)
5. Transport: PA(14:0/15:1(9Z)) [Endoplasmic Reticulum] => PA(14:0/15:1(9Z)) [Mitochondrial Outer Membrane]; transporter: ERMES COMPLEX (MMM1, MDM12, MDM10, MDM34)
6. Cytidine triphosphate + PA(14:0/15:1(9Z)) + Hydrogen Ion => CDP-DG(14:0/15:1(9Z)) + Pyrophosphate; catalysed by Phosphatidate cytidylyltransferase (CDS1, TAM41); EC 2.7.7.41
7. CDP-DG(14:0/15:1(9Z)) + Glycerol 3-phosphate => Cytidine monophosphate + PGP(16:0/16:0) + Hydrogen Ion; catalysed by CDP-diacylglycerol--glycerol-3-phosphate 3-phosphatidyltransferase (PGS1); EC 2.7.8.5
8. Water + PGP(16:0/16:0) => PG(16:0/16:0) + Phosphate; catalysed by Phosphatidylglycerophosphatase GEP4, mitochondrial (GEP4); EC 3.1.3.27
9. PG(16:0/16:0) + CDP-DG(16:1(9Z)/23:1(11Z)) => Cytidine monophosphate + Hydrogen Ion + CL(14:0/15:1(9Z)/16:1(9Z)/23:1(11Z)); catalysed by Cardiolipin synthase (CMP-forming) (CRD1); EC 2.7.8.41
10. CL(14:0/15:1(9Z)/16:1(9Z)/23:1(11Z)) => CL(14:0/15:1(9Z)/16:1(9Z)/23:1(11Z)) (the change is not specified)
11. CL(14:0/15:1(9Z)/16:1(9Z)/23:1(11Z)) => 1-MLCL(0:0/14:0/15:1(9Z)/16:1(9Z)); catalysed by lipase Cldp1 (CENPK1137D_3078)
12. 1-MLCL(0:0/14:0/15:1(9Z)/16:1(9Z)) => 2-MLCL(14:0/15:1(9Z)/16:1(9Z)/0:0)
13. 2-MLCL(14:0/15:1(9Z)/16:1(9Z)/0:0) => 2-MLCL(14:0/15:1(9Z)/16:1(9Z)/0:0) (the change is not specified)
14. 2-MLCL(14:0/15:1(9Z)/16:1(9Z)/0:0) => CL(14:0/15:1(9Z)/16:1(9Z)/23:1(11Z)); catalysed by transacylase Taz1p (CENPK1137D_1833)

References:
PMID 8196651, PMID 7961476, PMID 15210723, PMID 7476212, PMID 8789261, PMID 9169874, PMID 11544256, PMID 8196765, PMID 24374639, PMID 7608137, PMID 1332308, PMID 8972579, PMID 8203164

Pathway: Cardiolipin Biosynthesis CL(14:0/15:1(9Z)/16:1(9Z)/23:1(11Z)) (SMP0008068, PW008926)